Transport, extracellular in an organism or community that the file does not name
Subsystem of P1_B12 (Mvgnu/glyclact), a genome-scale metabolic model of an organism or community that the file does not name. It holds 24 reactions and 27 genes.
The model file names no subsystems; reactions are grouped by the subsystem or pathway that their identifiers have in BiGG, VMH, KEGG or MetaCyc, so a group may be only a fragment of its pathway.

1. Acetaldehyde reversible transport (ACALDt)
   Acetaldehyde [extracellular space] ⇌ Acetaldehyde [cytosol]
   Genes: none (spontaneous)

2. N-acetyl-D-mannosamine transport via PTS (ACMANApts)
   N-Acetyl-D-mannosamine [extracellular space] + Phosphoenolpyruvate [cytosol] → N-Acetyl-D-mannosamine 6-phosphate [cytosol] + Pyruvate [cytosol]
   Genes: BKBDPBAP_01902 or BKBDPBAP_03646

3. Choline transport via proton symport (CHLt2)
   Choline [extracellular space] + H+ [extracellular space] → Choline [cytosol] + H+ [cytosol]
   Genes: BKBDPBAP_04595

4. L cysteine reversible transport via proton symport (CYSt2r)
   L-Cysteine [extracellular space] + H+ [extracellular space] → L-Cysteine [cytosol] + H+ [cytosol]
   Genes: BKBDPBAP_00146

5. Deoxyadenosine transport in via proton symport (DADNt2)
   Deoxyadenosine [extracellular space] + H+ [extracellular space] → Deoxyadenosine [cytosol] + H+ [cytosol]
   Genes: BKBDPBAP_00052

6. Deoxycytidine transport in via proton symport (DCYTt2)
   Deoxycytidine [extracellular space] + H+ [extracellular space] → Deoxycytidine [cytosol] + H+ [cytosol]
   Genes: BKBDPBAP_00052

7. Deoxyribose transport via ABC system (DRIBabc)
   ATP [cytosol] + Deoxyribose [extracellular space] + H2O [cytosol] → ADP [cytosol] + Deoxyribose [cytosol] + H+ [cytosol] + Phosphate [cytosol]
   Genes: BKBDPBAP_00684 and BKBDPBAP_03046 and BKBDPBAP_03047 and BKBDPBAP_04571

8. Deoxyuridine transport in via proton symport (DURIt2)
   Deoxyuridine [extracellular space] + H+ [extracellular space] → Deoxyuridine [cytosol] + H+ [cytosol]
   Genes: BKBDPBAP_00052

9. D lactate transport via proton symport (D_LACt2)
   H+ [extracellular space] + D-Lactate [extracellular space] → H+ [cytosol] + D-Lactate [cytosol]
   Genes: BKBDPBAP_03516

10. Iron  II  transport (FE2t)
   Fe2+ [extracellular space] → Fe2+ [cytosol]
   Genes: BKBDPBAP_01115 or BKBDPBAP_03658

11. Transport of N-Formimidoyl-L-Glutamate (FORGLUt)
   N-Formimidoyl-L-glutamate [cytosol] ⇌ N-Formimidoyl-L-glutamate [extracellular space]

12. Fructose transport via PEP:Pyr PTS (f6p generating) (FRUpts2)
   D-Fructose [extracellular space] + Phosphoenolpyruvate [cytosol] → D-Fructose 6-phosphate [cytosol] + Pyruvate [cytosol]
   Genes: BKBDPBAP_01166 or BKBDPBAP_03974 or BKBDPBAP_03987 or (BKBDPBAP_01166 and BKBDPBAP_03988) or (BKBDPBAP_01774 and BKBDPBAP_01775) or (BKBDPBAP_01167 and BKBDPBAP_01168 and BKBDPBAP_01169) or (BKBDPBAP_01166 and BKBDPBAP_03166 and BKBDPBAP_03167 and BKBDPBAP_03168)

13. D-glucose transport in via proton symport (GLCt2)
   D-Glucose [extracellular space] + H+ [extracellular space] → D-Glucose [cytosol] + H+ [cytosol]
   Genes: BKBDPBAP_03970

14. Guanine transport (GUAt)
   Guanine [extracellular space] ⇌ Guanine [cytosol]
   Genes: BKBDPBAP_00871

15. H2O transport via diffusion (H2Ot)
   H2O [extracellular space] ⇌ H2O [cytosol]
   Genes: none (spontaneous)

16. Potassium reversible transport  via proton symport (Kt2r)
   H+ [extracellular space] + Potassium [extracellular space] → H+ [cytosol] + Potassium [cytosol]

17. Phenylacetaldehyde transport  extracellular (PACALDt)
   Phenylacetaldehyde [cytosol] ⇌ Phenylacetaldehyde [extracellular space]

18. Heme transport (PHEMEt)
   Protoheme [extracellular space] ⇌ Protoheme [cytosol]

19. Spermidine transport in via proton antiport (SPMDt3i)
   H+ [extracellular space] + Spermidine [cytosol] → H+ [cytosol] + Spermidine [extracellular space]
   Genes: BKBDPBAP_00814

20. Thymine reversible transport via facilated diffusion (THYMt)
   Thymine [extracellular space] ⇌ Thymine [cytosol]
   Genes: BKBDPBAP_00871

21. Uracil transport via facilated diffusion (URAt)
   Uracil [extracellular space] ⇌ Uracil [cytosol]
   Genes: BKBDPBAP_00871

22. Uridine transport in via proton symport (URIt2)
   H+ [extracellular space] + Uridine [extracellular space] → H+ [cytosol] + Uridine [cytosol]
   Genes: BKBDPBAP_00052

23. D xylose reversible transport (XYLt)
   D-Xylose [extracellular space] ⇌ D-Xylose [cytosol]
   Genes: BKBDPBAP_01166 and BKBDPBAP_03168

24. Major Facilitator(MFS) TCDB:2.A.1.44.1 (r2535)
   L-Homoserine [extracellular space] ⇌ L-Homoserine [cytosol]